A KEGG organism pathway
Organism: Listeria monocytogenes M7 (serotype 4a) (Prokaryotes > Bacteria > Bacilli > Listeria)
The steps and any description are KEGG's general ones. This genome's genes are matched to them by orthology.

Reactions
Xylitol <=> D-Xylulose. Xylitol + NAD+ <=> D-Xylulose + NADH + H+ (R01896, EC 1.1.1.14). Catalysed by L-iditol 2-dehydrogenase: gatD-1 (LMM7_0528), gatD-2 (LMM7_2776), ydjL (LMM7_2775).
D-Glucose 1-phosphate => UDP-glucose. UTP + D-Glucose 1-phosphate <=> Diphosphate + UDP-glucose (R00289, EC 2.7.7.9). Catalysed by UTP--glucose-1-phosphate uridylyltransferase: galU (LMM7_1108).
L-Xylulose <=> L-Xylulose 1-phosphate. ATP + L-Xylulose <=> ADP + L-Xylulose 1-phosphate (R01902, EC 2.7.1.5). Catalysed by rhamnulokinase: rhaB (LMM7_2970).
L-Xylulose 1-phosphate <=> Glycerone phosphate + Glycolaldehyde (R01785, EC 4.1.2.19). Catalysed by rhamnulose-1-phosphate aldolase: rhaD (LMM7_2968).
D-Ribulose 5-phosphate <=> D-Xylulose 5-phosphate (R01529, EC 5.1.3.1). Catalysed by ribulose-phosphate 3-epimerase: rpe (LMM7_1911), rpe (LMM7_0521), rpe (LMM7_0527), rpe (LMM7_2771), alsE (LMM7_2773).
D-Ribitol 5-phosphate <=> D-Ribulose 5-phosphate. D-Ribitol 5-phosphate + NADP+ <=> D-Ribulose 5-phosphate + NADPH + H+ (R01525, EC 1.1.1.405). Catalysed by ribitol-5-phosphate 2-dehydrogenase (NADP+): LMM7_1111.
D-Ribulose 1-phosphate <=> Glycerone phosphate + Glycolaldehyde (R12696, EC 4.1.2.17). Catalysed by L-fuculose-phosphate aldolase: ybgL (LMM7_2193).
D-Ribitol 5-phosphate <=> CDP-ribitol. CTP + D-Ribitol 5-phosphate <=> Diphosphate + CDP-ribitol (R02921, EC 2.7.7.40). Catalysed by D-ribitol-5-phosphate cytidylyltransferase: LMM7_1110.

The pathway described above: Pentose and glucuronate interconversions - Listeria monocytogenes M7 (serotype 4a)
KEGG pathway lmq00040
Class: Metabolism > Carbohydrate metabolism
